Energy Metabolism in an organism or community that the file does not name
Subsystem of SRR9220446.asm1 (Gibbons-Lab/2021_microbiome_course_data), a genome-scale metabolic model of an organism or community that the file does not name. It holds 7 reactions and 15 genes.
The model file names no subsystems; reactions are grouped by the subsystem or pathway that their identifiers have in BiGG, VMH, KEGG or MetaCyc, so a group may be only a fragment of its pathway.

1. Cytochrome-c oxidase (2 protons translocated) periplasm (CYOO2pp), EC 1.9.3.1
   2 Ferrocytochrome C [cytosol] + 4 H+ [cytosol] + 0.5 O2 [cytosol] => 2 Ferricytochrome c [cytosol] + H2O [cytosol] + 2 H+ [periplasm]
   Genes: k141_119_115 and k141_119_116

2. Cytochrome b Cytochrome c electron transfer (CYTBCYTC)
   Ferricytochrome c + Ferrocytochrome c C42H53FeN8O6S2 <=> Ferricytochrome b + Ferrocytochrome C  (cytosol)
   Genes: k141_73_181

3. Cytochrome b Menaquinone oxidoreductase (CYTBMQOR2pp)
   2 Ferricytochrome b [cytosol] + Menaquinol 8 [cytosol] => 2 Ferrocytochrome c C42H53FeN8O6S2 [cytosol] + 2 H+ [periplasm] + Menaquinone 8 [cytosol]
   Genes: k141_51_300

4. Menaquinone:FAD oxidoreductase (FADMQOR)
   FADH2 + Menaquinone 8 => FAD + Menaquinol 8  (cytosol)
   Genes: k141_104_218 or k141_51_271 or k141_51_272

5. Menaquinone cytochrome oxidoreductase (periplasmic) 3 proton translocated / 2e- (CYTMQOR3pp)
   2 Ferricytochrome c [cytosol] + H+ [cytosol] + Menaquinol 8 [cytosol] => 2 Ferrocytochrome C [cytosol] + 3 H+ [periplasm] + Menaquinone 8 [cytosol]
   Genes: k141_16_28

6. Formate Dehydrogenase (menaquinone-8) (periplasm) 2 protons (FDH5r2pp), EC 1.2.2.1
   Formate [periplasm] + 3 H+ [cytosol] + Menaquinone 8 [cytosol] => CO2 [periplasm] + 2 H+ [periplasm] + Menaquinol 8 [cytosol]
   Genes: k141_14_21 and k141_14_22

7. Hydrogenase (menaquinone8: 2 protons) (HYD2)
   Hydrogen [cytosol] + 2 H+ [cytosol] + Menaquinone 8 [cytosol] => 2 H+ [extracellular space] + Menaquinol 8 [cytosol]
   Genes: k141_111_127 and k141_111_441 and k141_111_442 and k141_111_459 and k141_18_44

Genes: k141_119_115, k141_119_116, k141_73_181, k141_51_300, k141_16_28, k141_104_218, k141_51_271, k141_51_272, k141_14_21, k141_14_22, k141_111_127, k141_111_441, k141_111_442, k141_111_459, k141_18_44